Pantothenate and CoA biosynthesis in Komagataella phaffii GS115
Subsystem of P. pastoris model iMT1026 v3 (Ampholyt/ppa-yli-comparison), a genome-scale metabolic model of Komagataella phaffii GS115. It holds 6 reactions and 4 genes.

reaction | equation | compartment | EC | gene rule | PMID
COAHLm: acyl carrier Protein synthase, mitochondrial | H2O + CoA => 2 H+ + Pantetheine 4'-phosphate + Adenosine 3',5'-bisphosphate | mitochondria | - | - | -
COAHLp: CoA hydrolase (peroxisomal) | H2O + CoA => 2 H+ + Adenosine 3',5'-bisphosphate + Pantetheine 4'-phosphate | peroxisome | 3, 3.6.1.- | PAS_chr3_0578 | -
DHAD1: dihydroxy-acid dehydratase (2,3-dihydroxy-3-methylbutanoate) | 2,3-Dihydroxy-3-methylbutanoate => H2O + 3-Methyl-2-oxobutanoate | mitochondria | 4.2.1.9 | PAS_chr1-4_0458 | -
PPNCL3: phosphopantothenate-cysteine ligase | ATP + L-Cysteine + D-4'-Phosphopantothenate => Diphosphate + H+ + AMP + N-((R)-4-Phosphopantothenoyl)-L-cysteine | cytosol | 6.3.2.5 | PAS_chr2-2_0204 | -
ACPpds: [acyl-carrier-protein] phosphodiesterase | H2O + acyl carrier protein => H+ + Apo-[acyl-carrier-protein] + Pantetheine 4'-phosphate | cytosol | 3.1.4.14 | - | -
ACPS1: acyl-carrier protein synthase | CoA + Apo-[acyl-carrier-protein] => H+ + Adenosine 3',5'-bisphosphate + acyl carrier protein | cytosol | 2.7.8.7 | PAS_chr1-3_0190 | -

Genes: PAS_chr3_0578, PAS_chr1-3_0190, PAS_chr1-4_0458, PAS_chr2-2_0204